NAD metabolism in Acinetobacter baumannii AC12
Subsystem of AGORA2 Acinetobacter baumannii AC12, a genome-scale metabolic model of Acinetobacter baumannii AC12, version 2.01. It holds 19 reactions and 19 genes.

1. L-aspartate oxidase, EC 1.4.3.16
   L-aspartate + H2O + O2 => Hydrogen peroxide + Ammonium + Oxaloacetate  (cytosol)
   Genes: Acinetobacter_baumannii_AC12__.RAST.CDS.497

2. L-aspartate oxidase, EC 1.4.3.16
   L-aspartate + Fumarate => H+ + Iminoaspartate + Succinate  (cytosol)

3. quinolinate synthase, EC 4.1.99.-
   Dihydroxyacetone phosphate + Iminoaspartate => 2 H2O + phosphate + quinolinate(2-)  (cytosol)
   Genes: 1198108.3.3151.peg

4. Nicotinate-Nucleotide Diphosphorylase (Carboxylating), EC 2.4.2.19
   2 H+ + 5-Phospho-alpha-D-ribose 1-diphosphate + quinolinate(2-) => CO2 + Nicotinate D-ribonucleotide + Diphosphate  (cytosol)
   Genes: 1198108.3.285.peg

5. Nicotinate-Nucleotide Adenylyltransferase, EC 2.7.7.1, 2.7.7.18
   ATP + H+ + Nicotinate D-ribonucleotide => Deamino-NAD+ + Diphosphate  (cytosol)
   Genes: 1198108.3.1863_6.peg

6. NAD synthase (nh3), EC 6.3.1.5, 6.3.5.1
   ATP + Deamino-NAD+ + Ammonium => AMP + H+ + NAD+ + Diphosphate  (cytosol)
   Genes: 1198108.3.3342.peg

7. NAD Synthase (Glutamine-Hydrolysing), EC 6.3.5.1
   ATP + Deamino-NAD+ + L-glutamine + H2O => AMP + L-glutamate + H+ + NAD+ + Diphosphate  (cytosol)
   Genes: Acinetobacter_baumannii_AC12__.RAST.CDS.2790

8. Nicotinate-nucleotide dimethylbenzimidazole phosphoribosyltransferase, EC 2.4.2.21
   5,6-Dimethylbenzimidazole + Nicotinate D-ribonucleotide => N1-(5-Phospho-alpha-D-ribosyl)-5,6-dimethylbenzimidazole + H+ + Nicotinate  (cytosol)
   Genes: Acinetobacter_baumannii_AC12__.RAST.CDS.239

9. NAPRTase, EC 2.4.2.11
   H+ + Nicotinate + 5-Phospho-alpha-D-ribose 1-diphosphate => Nicotinate D-ribonucleotide + Diphosphate  (cytosol)
   Genes: Acinetobacter_baumannii_AC12__.RAST.CDS.1106

10. Nicotinate D-Ribonucleotide Phosphohydrolase, EC 3.1.3.-, 3.1.3.5
   H2O + Nicotinate D-ribonucleotide => Nicotinate D-ribonucleoside + phosphate  (cytosol)
   Genes: Acinetobacter_baumannii_AC12__.RAST.CDS.3181

11. nucleotide phosphatase, EC 2.4.2.1
   H+ + Nicotinate + alpha-D-Ribose 1-phosphate <=> Nicotinate D-ribonucleoside + phosphate  (cytosol)
   Genes: Acinetobacter_baumannii_AC12__.RAST.CDS.1138

12. L-aspartate oxidase, EC 1.4.3.16
   L-aspartate + O2 => Hydrogen peroxide + H+ + Iminoaspartate  (cytosol)
   Genes: 1198108.3.1843.peg

13. NAD Kinase, EC 2.7.1.23
   ATP + NAD+ => ADP + H+ + NADP+  (cytosol)
   Genes: Acinetobacter_baumannii_AC12__.RAST.CDS.804

14. NAD kinase (dTTP), EC 2.7.1.23
   dTTP + NAD+ => dTDP + H+ + NADP+  (cytosol)
   Genes: Acinetobacter_baumannii_AC12__.RAST.CDS.804

15. Purine-Nucleoside Phosphorylase, EC 2.4.2.-, 2.4.2.1
   phosphate + N-Ribosylnicotinamide <=> H+ + Nicotinamide + alpha-D-Ribose 1-phosphate  (cytosol)
   Genes: Acinetobacter_baumannii_AC12__.RAST.CDS.1138

16. Nicotinamide Ribotide (NMN) Synthetase, EC 2.4.2.12
   H+ + Nicotinamide + 5-Phospho-alpha-D-ribose 1-diphosphate => NMN + Diphosphate  (cytosol)
   Genes: Acinetobacter_baumannii_AC12__.RAST.CDS.2436

17. nicotinamide-nucleotide adenylyltransferase, EC 2.7.7.1, 2.7.7.18
   ATP + H+ + NMN => NAD+ + Diphosphate  (cytosol)
   Genes: Acinetobacter_baumannii_AC12__.RAST.CDS.478

18. nicotinamidase, EC 3.5.1.19
   H2O + Nicotinamide => Nicotinate + Ammonium  (cytosol)
   Genes: Acinetobacter_baumannii_AC12__.RAST.CDS.1141

19. NAD(P) transhydrogenase (B-specific), EC 1.6.1.1
   NAD+ + NADPH <=> NADH + NADP+  (cytosol)
   Genes: Acinetobacter_baumannii_AC12__.RAST.CDS.854 or (Acinetobacter_baumannii_AC12__.RAST.CDS.2186 or Acinetobacter_baumannii_AC12__.RAST.CDS.2187) or Acinetobacter_baumannii_AC12__.RAST.CDS.2185

Genes: Acinetobacter_baumannii_AC12__.RAST.CDS.497, 1198108.3.1843.peg, Acinetobacter_baumannii_AC12__.RAST.CDS.804, 1198108.3.3342.peg, Acinetobacter_baumannii_AC12__.RAST.CDS.2790, Acinetobacter_baumannii_AC12__.RAST.CDS.1106, Acinetobacter_baumannii_AC12__.RAST.CDS.478, Acinetobacter_baumannii_AC12__.RAST.CDS.2436, Acinetobacter_baumannii_AC12__.RAST.CDS.1141, 1198108.3.1863_6.peg, Acinetobacter_baumannii_AC12__.RAST.CDS.239, 1198108.3.285.peg, Acinetobacter_baumannii_AC12__.RAST.CDS.1138, Acinetobacter_baumannii_AC12__.RAST.CDS.3181, 1198108.3.3151.peg, Acinetobacter_baumannii_AC12__.RAST.CDS.854, Acinetobacter_baumannii_AC12__.RAST.CDS.2186, Acinetobacter_baumannii_AC12__.RAST.CDS.2187, Acinetobacter_baumannii_AC12__.RAST.CDS.2185